Transport, extracellular in Enterobacter cloacae EcWSU1 (part 1 of 2)
Subsystem of AGORA 1.03 Enterobacter cloacae EcWSU1, a genome-scale metabolic model of Enterobacter cloacae EcWSU1. It holds 240 reactions and 267 genes.

1. S-Propane-1,2-diol facilitated transport (12PPDt)
   (S)-propane-1,2-diol [extracellular space] ⇌ (S)-propane-1,2-diol [cytosol]

2. meso-2,6-Diaminoheptanedioate transport via proton symport, reversible (26DAPt2r)
   meso-2,6-Diaminoheptanedioate [extracellular space] + proton [extracellular space] ⇌ meso-2,6-Diaminoheptanedioate [cytosol] + proton [cytosol]

3. 3-Hydroxyphenylacetate transport in via proton symport reversible (33HPHACt2r)
   3-Hydroxyphenylacetate [extracellular space] + proton [extracellular space] ⇌ 3-Hydroxyphenylacetate [cytosol] + proton [cytosol]

4. (3,4-dihydroxyphenyl)acetate transport in via proton symport reversible (34DHPHAt2r)
   (3,4-dihydroxyphenyl)acetate [extracellular space] + proton [extracellular space] ⇌ (3,4-dihydroxyphenyl)acetate [cytosol] + proton [cytosol]

5. L-Dopa transport in via proton symport (34DHPHEt2)
   L-dopa [extracellular space] + proton [extracellular space] → L-dopa [cytosol] + proton [cytosol]

6. 3-Methyl-2-oxopentanoate transport via proton symport reversible (3MOPt2r)
   3-methyl-2-oxopentanoate [extracellular space] + proton [extracellular space] ⇌ 3-methyl-2-oxopentanoate [cytosol] + proton [cytosol]

7. 4-aminobenzoic acid transport via proton symport (4ABZt2)
   4-Aminobenzoate [extracellular space] + proton [extracellular space] → 4-Aminobenzoate [cytosol] + proton [cytosol]

8. 4-Hydroxybenzoate transport via proton symport (4HBZt2)
   4-hydroxybenzoate [extracellular space] + proton [extracellular space] ⇌ 4-hydroxybenzoate [cytosol] + proton [cytosol]

9. (4-hydroxyphenyl)acetaldehyde transport in via proton symport reversible (4HOXPACDt2r)
   (4-hydroxyphenyl)acetaldehyde [extracellular space] + proton [extracellular space] ⇌ (4-hydroxyphenyl)acetaldehyde [cytosol] + proton [cytosol]

10. L-Dopa transport in via proton symport (5HTRPt2)
   5-hydroxy-L-tryptophan [extracellular space] + proton [extracellular space] → 5-hydroxy-L-tryptophan [cytosol] + proton [cytosol]

11. Transport of 5-S-Methyl-5-Thioadenosine (5MTAte)
   5-Methylthioadenosine [extracellular space] ⇌ 5-Methylthioadenosine [cytosol]

12. Acetaldehyde Reversible Transport (ACALDt)
   acetaldehyde [extracellular space] ⇌ acetaldehyde [cytosol]

13. acgam[c] transport via proton symport (ACGAMtr2)
   N-acetyl-D-glucosamine [extracellular space] + proton [extracellular space] ⇌ N-acetyl-D-glucosamine [cytosol] + proton [cytosol]

14. N-Acetyl-D-glucosamine transport via PEP:Pyr PTS (ACGApts)
   N-acetyl-D-glucosamine [extracellular space] + Phosphoenolpyruvate [cytosol] → N-acetyl-D-glucosamine 6-phosphate(2-) [cytosol] + pyruvate [cytosol]
   Genes: g.23417.CDS.1059 and g.23417.CDS.3615 and g.23417.CDS.1059 and unknown gene

15. R acetoin diffusion (ACTNdiff)
   (R)-Acetoin [extracellular space] ⇌ (R)-Acetoin [cytosol]

16. Acetate Reversible Transport via Proton Symport (ACt2r)
   acetate [extracellular space] + proton [extracellular space] ⇌ acetate [cytosol] + proton [cytosol]

17. Adenosine Transport Cnt3 (ADNCNT3tc)
   Adenosine [extracellular space] + proton [extracellular space] ⇌ Adenosine [cytosol] + proton [cytosol]
   Genes: (g.23417.CDS.3648 or g.23417.CDS.1032) or (g.23417.CDS.1253 or g.23417.CDS.3481)

18. Adenosylcobalamin transport via ABC system (ADOCBLabc)
   Adenosylcobalamin [extracellular space] + ATP [cytosol] + Water [cytosol] → Adenosylcobalamin [cytosol] + ADP [cytosol] + proton [cytosol] + hydrogenphosphate [cytosol]
   Genes: g.23417.CDS.865 and g.23417.CDS.1157 and g.23417.CDS.1937

19. 2-oxoglutarate reversible transport via symport (AKGt2r)
   2-Oxoglutarate [extracellular space] + proton [extracellular space] ⇌ 2-Oxoglutarate [cytosol] + proton [cytosol]
   Genes: g.23417.CDS.3068

20. L-alanyl-L-aspartate transport via ABC system (ALAASPabc)
   L-alanyl-L-aspartate [extracellular space] + ATP [cytosol] + Water [cytosol] → ADP [cytosol] + L-alanyl-L-aspartate [cytosol] + proton [cytosol] + hydrogenphosphate [cytosol]
   Genes: (g.23417.CDS.37 or g.23417.CDS.2280) or (g.23417.CDS.2064 or g.23417.CDS.3661) or (g.23417.CDS.2451 or g.23417.CDS.436) or (g.23417.CDS.2586 or g.23417.CDS.999 or g.23417.CDS.1578 or g.23417.CDS.2842 or g.23417.CDS.2661) or (g.23417.CDS.1999 or g.23417.CDS.2813 or g.23417.CDS.970)

21. L-alanyl-L-glutamine transport via ABC system (ALAGLNabc)
   L-alanyl-L-glutamine [extracellular space] + ATP [cytosol] + Water [cytosol] → ADP [cytosol] + L-alanyl-L-glutamine [cytosol] + proton [cytosol] + hydrogenphosphate [cytosol]
   Genes: (g.23417.CDS.2280 or g.23417.CDS.37) or (g.23417.CDS.3661 or g.23417.CDS.2064) or (g.23417.CDS.436 or g.23417.CDS.2451) or (g.23417.CDS.2661 or g.23417.CDS.1578 or g.23417.CDS.999 or g.23417.CDS.2842 or g.23417.CDS.2586) or (g.23417.CDS.970 or g.23417.CDS.2813 or g.23417.CDS.1999)

22. L-alanyl-L-glutamate transport via ABC system (ALAGLUabc)
   L-alanyl-L-glutamate [extracellular space] + ATP [cytosol] + Water [cytosol] → ADP [cytosol] + L-alanyl-L-glutamate [cytosol] + proton [cytosol] + hydrogenphosphate [cytosol]
   Genes: (g.23417.CDS.37 or g.23417.CDS.2280) or (g.23417.CDS.3661 or g.23417.CDS.2064) or (g.23417.CDS.436 or g.23417.CDS.2451) or (g.23417.CDS.999 or g.23417.CDS.1578 or g.23417.CDS.2842 or g.23417.CDS.2586 or g.23417.CDS.2661) or (g.23417.CDS.1999 or g.23417.CDS.2813 or g.23417.CDS.970)

23. L-alanylglycine transport via ABC system (ALAGLYabc)
   L-alanylglycine [extracellular space] + ATP [cytosol] + Water [cytosol] → ADP [cytosol] + L-alanylglycine [cytosol] + proton [cytosol] + hydrogenphosphate [cytosol]
   Genes: (g.23417.CDS.2280 or g.23417.CDS.37) or (g.23417.CDS.2064 or g.23417.CDS.3661) or (g.23417.CDS.2451 or g.23417.CDS.436) or (g.23417.CDS.2586 or g.23417.CDS.1578 or g.23417.CDS.2842 or g.23417.CDS.999 or g.23417.CDS.2661) or (g.23417.CDS.2813 or g.23417.CDS.970 or g.23417.CDS.1999)

24. L-alanyl-L-histidine transport via ABC system (ALAHISabc)
   L-alanyl-L-histidine [extracellular space] + ATP [cytosol] + Water [cytosol] → ADP [cytosol] + L-alanyl-L-histidine [cytosol] + proton [cytosol] + hydrogenphosphate [cytosol]
   Genes: (g.23417.CDS.2280 or g.23417.CDS.37) or (g.23417.CDS.3661 or g.23417.CDS.2064) or (g.23417.CDS.436 or g.23417.CDS.2451) or (g.23417.CDS.2586 or g.23417.CDS.999 or g.23417.CDS.1578 or g.23417.CDS.2842 or g.23417.CDS.2661) or (g.23417.CDS.1999 or g.23417.CDS.2813 or g.23417.CDS.970)

25. L-alanyl-L-leucine transport via ABC system (ALALEUabc)
   L-alanyl-L-leucine [extracellular space] + ATP [cytosol] + Water [cytosol] → ADP [cytosol] + L-alanyl-L-leucine [cytosol] + proton [cytosol] + hydrogenphosphate [cytosol]
   Genes: (g.23417.CDS.37 or g.23417.CDS.2280) or (g.23417.CDS.3661 or g.23417.CDS.2064) or (g.23417.CDS.436 or g.23417.CDS.2451) or (g.23417.CDS.2661 or g.23417.CDS.2586 or g.23417.CDS.1578 or g.23417.CDS.2842 or g.23417.CDS.999) or (g.23417.CDS.1999 or g.23417.CDS.970 or g.23417.CDS.2813)

26. L-alanyl-L-threonine transport via ABC system (ALATHRabc)
   L-alanyl-L-threonine [extracellular space] + ATP [cytosol] + Water [cytosol] → ADP [cytosol] + L-alanyl-L-threonine [cytosol] + proton [cytosol] + hydrogenphosphate [cytosol]
   Genes: (g.23417.CDS.37 or g.23417.CDS.2280) or (g.23417.CDS.2064 or g.23417.CDS.3661) or (g.23417.CDS.2451 or g.23417.CDS.436) or (g.23417.CDS.1578 or g.23417.CDS.2842 or g.23417.CDS.999 or g.23417.CDS.2586 or g.23417.CDS.2661) or (g.23417.CDS.970 or g.23417.CDS.2813 or g.23417.CDS.1999)

27. L-Alanine Reversible Transport via Proton Symport (ALAt2r)
   L-alanine [extracellular space] + proton [extracellular space] ⇌ L-alanine [cytosol] + proton [cytosol]
   Genes: g.23417.CDS.699

28. Allatoin transport in via proton symport (ALLTNt2r)
   Allantoin [extracellular space] + proton [extracellular space] ⇌ Allantoin [cytosol] + proton [cytosol]
   Genes: g.23417.CDS.1877

29. arbutin transport via PEP:Pyr PTS (ARBTpts)
   Arbutin [extracellular space] + Phosphoenolpyruvate [cytosol] → Arbutin 6-phosphate [cytosol] + pyruvate [cytosol]
   Genes: g.23417.CDS.2973 and g.23417.CDS.3615 and g.23417.CDS.2973 and unknown gene and g.23417.CDS.2973

30. L-arabinose transport via ABC system (ARBabc), EC 3.6.3.17
   L-arabinose [extracellular space] + ATP [cytosol] + Water [cytosol] → ADP [cytosol] + L-arabinose [cytosol] + proton [cytosol] + hydrogenphosphate [cytosol]
   Genes: g.23417.CDS.2562 or g.23417.CDS.2809 or g.23417.CDS.2124 or g.23417.CDS.2576

31. L-arabinose transport via proton symport (ARBt2r)
   L-arabinose [extracellular space] + proton [extracellular space] ⇌ L-arabinose [cytosol] + proton [cytosol]
   Genes: g.23417.CDS.3234

32. L-arginine transport via ABC system (ARGabc), EC 3.6.3.21
   L-argininium(1+) [extracellular space] + ATP [cytosol] + Water [cytosol] → ADP [cytosol] + L-argininium(1+) [cytosol] + proton [cytosol] + hydrogenphosphate [cytosol]
   Genes: g.23417.CDS.1481 or g.23417.CDS.1092 or g.23417.CDS.1704 or g.23417.CDS.1176

33. Y+Lat2 Utilized Transport (r1667)
   L-argininium(1+) [extracellular space] + Ornithine [cytosol] ⇌ L-argininium(1+) [cytosol] + Ornithine [extracellular space]
   Genes: g.23417.CDS.166 or g.23417.CDS.1266

34. ornithine transport via ABC system (ORNabc), EC 3.6.3.21
   ATP [cytosol] + Water [cytosol] + Ornithine [extracellular space] → ADP [cytosol] + proton [cytosol] + Ornithine [cytosol] + hydrogenphosphate [cytosol]
   Genes: g.23417.CDS.3236 or g.23417.CDS.2828

35. putrescine/ornithine antiporter (PTRCORNt7)
   Ornithine [cytosol] + Putrescine [extracellular space] ⇌ Ornithine [extracellular space] + Putrescine [cytosol]
   Genes: g.23417.CDS.1607

36. putrescine excretion (cytosol to extracellular) (PTRCtex2)
   Putrescine [cytosol] → Putrescine [extracellular space]

37. Putrescine-ABC transport (PTRCabc), EC 3.6.3.31
   ATP [cytosol] + Water [cytosol] + Putrescine [extracellular space] → ADP [cytosol] + proton [cytosol] + hydrogenphosphate [cytosol] + Putrescine [cytosol]
   Genes: (g.23417.CDS.1996 or g.23417.CDS.2078) and g.23417.CDS.1338 and (g.23417.CDS.1751 or g.23417.CDS.2299) and (g.23417.CDS.2185 or g.23417.CDS.1921) and (g.23417.CDS.1603 or g.23417.CDS.2023) and g.23417.CDS.1348 and g.23417.CDS.1458

38. putrescine transport in via proton symport (PTRCt2)
   proton [extracellular space] + Putrescine [extracellular space] → proton [cytosol] + Putrescine [cytosol]
   Genes: g.23417.CDS.1607

39. L arginine transport in via proton symport (ARGt2)
   L-argininium(1+) [extracellular space] + proton [extracellular space] → L-argininium(1+) [cytosol] + proton [cytosol]

40. L-asparagine reversible transport via proton symport (ASNt2r)
   L-asparagine [extracellular space] + proton [extracellular space] ⇌ L-asparagine [cytosol] + proton [cytosol]

41. arsenite transport via diffusion (ASO3t)
   arsenite [extracellular space] ⇌ arsenite [cytosol]
   Genes: g.23417.CDS.1003

42. Arsenate transport via permease (ASO4t)
   arsenate [extracellular space] ⇌ arsenate [cytosol]
   Genes: g.23417.CDS.1003

43. L-aspartate transport via ABC system (ASPabc), EC 3.6.3.21
   L-aspartate(1-) [extracellular space] + ATP [cytosol] + Water [cytosol] → ADP [cytosol] + L-aspartate(1-) [cytosol] + proton [cytosol] + hydrogenphosphate [cytosol]
   Genes: (g.23417.CDS.1586 or g.23417.CDS.3565 or g.23417.CDS.1732) and unknown gene and (g.23417.CDS.1969 or g.23417.CDS.3529) and (g.23417.CDS.3745 or g.23417.CDS.1305)

44. L-aspartate transport in via proton symport (ASPt2)
   L-aspartate(1-) [extracellular space] + proton [extracellular space] → L-aspartate(1-) [cytosol] + proton [cytosol]

45. L-asparate transport via proton symport (3 H) (ASPt2_3)
   L-aspartate(1-) [extracellular space] + 3 proton [extracellular space] → L-aspartate(1-) [cytosol] + 3 proton [cytosol]
   Genes: g.23417.CDS.507 and unknown gene

46. Transport of (R)-3-hydroxybutanoate [extraorganism-cytosol](passive) (BHBtp)
   (R)-3-hydroxybutyrate [extracellular space] ⇌ (R)-3-hydroxybutyrate [cytosol]
   Genes: g.23417.CDS.1927

47. R R butanediol transport inout via diffusion reversible (BTDt1_RR)
   R R 2 3 Butanediol [cytosol] ⇌ R R 2 3 Butanediol [extracellular space]

48. butanesulfonate transport via ABC system (BUTSO3abc)
   ATP [cytosol] + butanesulfonate [extracellular space] + Water [cytosol] → ADP [cytosol] + butanesulfonate [cytosol] + proton [cytosol] + hydrogenphosphate [cytosol]
   Genes: g.23417.CDS.1727 and g.23417.CDS.1552 and g.23417.CDS.1453

49. Calcium transport via proton antiport, irreversible (CAt4i)
   calcium(2+) [extracellular space] + proton [cytosol] → calcium(2+) [cytosol] + proton [extracellular space]
   Genes: g.23417.CDS.2272

50. Cob(1)alamin transport via ABC system (CBL1abc), EC 3.6.3.33
   ATP [cytosol] + Cob(I)alamin [extracellular space] + Water [cytosol] → ADP [cytosol] + Cob(I)alamin [cytosol] + proton [cytosol] + hydrogenphosphate [cytosol]
   Genes: g.23417.CDS.1937 and g.23417.CDS.4495 and g.23417.CDS.865 and g.23417.CDS.1157

51. Cob(II)alamin transport via ABC system (CBL2abc)
   ATP [cytosol] + Cob(II)alamin [extracellular space] + Water [cytosol] → ADP [cytosol] + Cob(II)alamin [cytosol] + proton [cytosol] + hydrogenphosphate [cytosol]
   Genes: g.23417.CDS.865 and g.23417.CDS.1157 and g.23417.CDS.1937

52. cadmium transport out via ABC system (CD2abc1), EC 3.6.3.3, 3.6.3.46
   ATP [cytosol] + Cadmium [cytosol] + Water [cytosol] → ADP [cytosol] + Cadmium [extracellular space] + proton [cytosol] + hydrogenphosphate [cytosol]
   Genes: g.23417.CDS.4295 or g.23417.CDS.706

53. cellobiose transport via PEPPyr PTS (CELBpts)
   cellobiose [extracellular space] + Phosphoenolpyruvate [cytosol] → 6-Phospho-beta-D-glucosyl-(1,4)-D-glucose [cytosol] + pyruvate [cytosol]
   Genes: ((g.23417.CDS.611 or g.23417.CDS.3896) and (g.23417.CDS.3012 or g.23417.CDS.780 or g.23417.CDS.308 or g.23417.CDS.3585 or g.23417.CDS.3837 or g.23417.CDS.3137 or g.23417.CDS.1201)) or (g.23417.CDS.494 or g.23417.CDS.867 or g.23417.CDS.3145)

54. L-cysteinylglycine transport via ABC system (CGLYabc)
   ATP [cytosol] + L-cysteinylglycine [extracellular space] + Water [cytosol] → ADP [cytosol] + L-cysteinylglycine [cytosol] + proton [cytosol] + hydrogenphosphate [cytosol]
   Genes: (g.23417.CDS.2280 or g.23417.CDS.37) or (g.23417.CDS.3661 or g.23417.CDS.2064) or (g.23417.CDS.436 or g.23417.CDS.2451) or (g.23417.CDS.2661 or g.23417.CDS.1578 or g.23417.CDS.999 or g.23417.CDS.2842 or g.23417.CDS.2586) or (g.23417.CDS.1999 or g.23417.CDS.2813 or g.23417.CDS.970)

55. choline transport via proton symport, reversible (CHLt2r)
   Choline [extracellular space] + proton [extracellular space] ⇌ Choline [cytosol] + proton [cytosol]
   Genes: g.23417.CDS.1555

56. CO2 Transporter via Diffusion (CO2t)
   carbon dioxide [extracellular space] ⇌ carbon dioxide [cytosol]
   Genes: unknown gene

57. cobalt transport in/out via permease (no H+) (COBALTt5)
   Co2+ [cytosol] ⇌ Co2+ [extracellular space]
   Genes: g.23417.CDS.4209

58. cytosine transport inout via proton symporter (CSNt6)
   cytosine [extracellular space] + proton [extracellular space] ⇌ cytosine [cytosol] + proton [cytosol]
   Genes: g.23417.CDS.1877

59. L-cysteine reversible transport via proton symport (CYSt2r)
   L-cysteine [extracellular space] + proton [extracellular space] ⇌ L-cysteine [cytosol] + proton [cytosol]

60. Cytidine Transport in via Proton Symport, Reversible (CYTDt2r)
   Cytidine [extracellular space] + proton [extracellular space] ⇌ Cytidine [cytosol] + proton [cytosol]
   Genes: (g.23417.CDS.1032 or g.23417.CDS.3648) or (g.23417.CDS.1253 or g.23417.CDS.3481)

61. diacetyl transport out via proton antiport (DACTt3)
   Diacetyl [cytosol] + proton [extracellular space] → Diacetyl [extracellular space] + proton [cytosol]

62. deoxyadenosine transport in via proton symport reversible (DADNt2r)
   2-deoxyadenosine [extracellular space] + proton [extracellular space] ⇌ 2-deoxyadenosine [cytosol] + proton [cytosol]
   Genes: (g.23417.CDS.1253 or g.23417.CDS.3481) and (g.23417.CDS.1032 or g.23417.CDS.3648)

63. D-Alanine Transport via Proton Symport (DALAt2r)
   D-alanine [extracellular space] + proton [extracellular space] ⇌ D-alanine [cytosol] + proton [cytosol]
   Genes: g.23417.CDS.76 or (g.23417.CDS.76 and unknown gene)

64. deoxycytidine transport in via proton symport reversible (DCYTt2r)
   Deoxycytidine [extracellular space] + proton [extracellular space] ⇌ Deoxycytidine [cytosol] + proton [cytosol]
   Genes: (g.23417.CDS.1032 or g.23417.CDS.3648) or (g.23417.CDS.3481 or g.23417.CDS.1253)

65. 2-dehydro-3-deoxy-D-gluconate transport via proton symport, reversible (DDGLCNt2r)
   2-Dehydro-3-deoxy-D-gluconate [extracellular space] + proton [extracellular space] ⇌ 2-Dehydro-3-deoxy-D-gluconate [cytosol] + proton [cytosol]
   Genes: g.23417.CDS.675

66. deoxyguanosine transport in via proton symport (DGSNt2)
   Deoxyguanosine [extracellular space] + proton [extracellular space] → Deoxyguanosine [cytosol] + proton [cytosol]
   Genes: (g.23417.CDS.3648 or g.23417.CDS.1032) or (g.23417.CDS.1253 or g.23417.CDS.3481)

67. deoxyinosine transport in via proton symport (DINSt2)
   Deoxyinosine [extracellular space] + proton [extracellular space] → Deoxyinosine [cytosol] + proton [cytosol]
   Genes: (g.23417.CDS.3648 or g.23417.CDS.1032) or (g.23417.CDS.1253 or g.23417.CDS.3481)

68. Dopamine transport out via proton symport (DOPAt2)
   dopaminium(1+) [cytosol] + proton [cytosol] → dopaminium(1+) [extracellular space] + proton [extracellular space]

69. Deoxyribose transport via ABC system (DRIBabc)
   ATP [cytosol] + 2-deoxy-D-ribose [extracellular space] + Water [cytosol] → ADP [cytosol] + 2-deoxy-D-ribose [cytosol] + proton [cytosol] + hydrogenphosphate [cytosol]
   Genes: g.23417.CDS.4082 and (g.23417.CDS.1794 or g.23417.CDS.53 or g.23417.CDS.4385) and (g.23417.CDS.902 or g.23417.CDS.195 or g.23417.CDS.4214 or g.23417.CDS.1708) and (g.23417.CDS.4063 or g.23417.CDS.439)

70. d_Serine transport via proton symport (DSERt2r)
   proton [extracellular space] + D-serine [extracellular space] ⇌ proton [cytosol] + D-serine [cytosol]
   Genes: g.23417.CDS.76

71. deoxyuridine transport in via proton symport (DURIt2)
   Deoxyuridine [extracellular space] + proton [extracellular space] → Deoxyuridine [cytosol] + proton [cytosol]
   Genes: (g.23417.CDS.1032 or g.23417.CDS.3648) or (g.23417.CDS.3481 or g.23417.CDS.1253)

72. D-Lactate Transport via Proton Symport (D_LACt2)
   proton [extracellular space] + (R)-lactate [extracellular space] ⇌ proton [cytosol] + (R)-lactate [cytosol]

73. Na+ lactate / malate H+ antiporter (MALLACDt)
   proton [cytosol] + (R)-lactate [extracellular space] + (S)-malate(2-) [cytosol] + Sodium [extracellular space] ⇌ proton [extracellular space] + (R)-lactate [cytosol] + (S)-malate(2-) [extracellular space] + Sodium [cytosol]
   Genes: g.23417.CDS.3733

74. malate-H+/na1[c]-lactate antiporter (L_LACNa1t)
   2 proton [extracellular space] + (S)-lactate [cytosol] + (S)-malate(2-) [extracellular space] + Sodium [cytosol] ⇌ 2 proton [cytosol] + (S)-lactate [extracellular space] + (S)-malate(2-) [cytosol] + Sodium [extracellular space]
   Genes: g.23417.CDS.3733

75. L-lactate reversible transport via proton symport irreversible (L_LACt2)
   proton [extracellular space] + (S)-lactate [extracellular space] → proton [cytosol] + (S)-lactate [cytosol]

76. na1[c]/malate symporter (MALNAt)
   (S)-malate(2-) [extracellular space] + Sodium [extracellular space] ⇌ (S)-malate(2-) [cytosol] + Sodium [cytosol]
   Genes: g.23417.CDS.3733

77. L malate transport in via proton symport (MALt2)
   proton [extracellular space] + (S)-malate(2-) [extracellular space] → proton [cytosol] + (S)-malate(2-) [cytosol]
   Genes: g.23417.CDS.4164

78. ethanesulfonate transport via ABC system (ETHSO3abc)
   ATP [cytosol] + ethanesulfonate [extracellular space] + Water [cytosol] → ADP [cytosol] + ethanesulfonate [cytosol] + proton [cytosol] + hydrogenphosphate [cytosol]
   Genes: g.23417.CDS.1453 and g.23417.CDS.1552 and g.23417.CDS.1727

79. Ethanol Reversible Transport (ETOHt)
   ethanol [extracellular space] ⇌ ethanol [cytosol]

80. Fucose 1-phosphate transport via phosphate antiport (F1PPt)
   L-Fucose 1-phosphate [extracellular space] + 2 hydrogenphosphate [cytosol] ⇌ L-Fucose 1-phosphate [cytosol] + 2 hydrogenphosphate [extracellular space]
   Genes: g.23417.CDS.33

81. iron (II) transport via ABC system (FE2abc)
   ATP [cytosol] + Fe2+ [extracellular space] + Water [cytosol] → ADP [cytosol] + Fe2+ [cytosol] + proton [cytosol] + hydrogenphosphate [cytosol]
   Genes: g.23417.CDS.4002

82. Fe2 NAD oxidoreductase (FE2DH)
   2 Fe2+ + proton + Nicotinamide adenine dinucleotide ⇌ 2 Fe3+ + Nicotinamide adenine dinucleotide - reduced  (cytosol)
   Genes: g.23417.CDS.1487

83. iron (III) transport via ABC system (FE3abc), EC 3.6.3.30
   ATP [cytosol] + Fe3+ [extracellular space] + Water [cytosol] → ADP [cytosol] + Fe3+ [cytosol] + proton [cytosol] + hydrogenphosphate [cytosol]
   Genes: unknown gene

84. iron III transport (FE3t4)
   Fe3+ [extracellular space] → Fe3+ [cytosol]
   Genes: g.23417.CDS.1273 and g.23417.CDS.1409

85. Ferrichrome transport via ABC module (FECRMabc)
   ATP [cytosol] + Ferrichrome [extracellular space] + Water [cytosol] → ADP [cytosol] + Ferrichrome [cytosol] + proton [cytosol] + hydrogenphosphate [cytosol]
   Genes: g.23417.CDS.483 and unknown gene and g.23417.CDS.736 and g.23417.CDS.615

86. formate transport in via proton symport (FORt2r)
   Formate [extracellular space] + proton [extracellular space] ⇌ Formate [cytosol] + proton [cytosol]

87. D-fructose transport via PEP:Pyr PTS (FRUpts)
   D-Fructose [extracellular space] + Phosphoenolpyruvate [cytosol] → D-Fructose 1-phosphate [cytosol] + pyruvate [cytosol]
   Genes: g.23417.CDS.3516 and g.23417.CDS.3894 and g.23417.CDS.3615 and unknown gene and g.23417.CDS.3894

88. fumarate reversible transport via symport (FUMt2r)
   Fumarate [extracellular space] + proton [extracellular space] ⇌ Fumarate [cytosol] + proton [cytosol]
   Genes: g.23417.CDS.4393 or g.23417.CDS.4164 or g.23417.CDS.1189

89. Glucose-6-phosphate transport via phosphate antiport (G6Pt6_2)
   D-Glucose 6-phosphate [extracellular space] + 2 hydrogenphosphate [cytosol] ⇌ D-Glucose 6-phosphate [cytosol] + 2 hydrogenphosphate [extracellular space]
   Genes: g.23417.CDS.33

90. galactarate transport in via proton symport (GALACt)
   D-Galactarate [extracellular space] + proton [extracellular space] ⇌ D-Galactarate [cytosol] + proton [cytosol]
   Genes: g.23417.CDS.3331 or g.23417.CDS.3322

91. D-galactonate transport via proton symport, reversible (GALCTNt2r)
   D-Galactonate [extracellular space] + proton [extracellular space] ⇌ D-Galactonate [cytosol] + proton [cytosol]
   Genes: g.23417.CDS.3602 or g.23417.CDS.3090 or g.23417.CDS.939

92. Galactitol transport via PEP:Pyr PTS (GALTpts)
   galactitol [extracellular space] + Phosphoenolpyruvate [cytosol] → Galactitol 1-phosphate [cytosol] + pyruvate [cytosol]
   Genes: unknown gene and (g.23417.CDS.4418 or g.23417.CDS.4199) and g.23417.CDS.4387 and g.23417.CDS.3615 and (g.23417.CDS.4344 or g.23417.CDS.4280)

93. galacturonate transport in via proton symport (GALURt2r)
   D-Galacturonate [cytosol] + proton [cytosol] ⇌ D-Galacturonate [extracellular space] + proton [extracellular space]
   Genes: g.23417.CDS.3442 or g.23417.CDS.1753

94. D-galactose transport via ABC system (GALabc), EC 3.6.3.17
   ATP [cytosol] + D-Galactose [extracellular space] + Water [cytosol] → ADP [cytosol] + D-Galactose [cytosol] + proton [cytosol] + hydrogenphosphate [cytosol]
   Genes: g.23417.CDS.2810 and g.23417.CDS.2910 and g.23417.CDS.2091

95. D-Galactose Transport via Proton Symport (GALt2_2)
   D-Galactose [extracellular space] + 2 proton [extracellular space] ⇌ D-Galactose [cytosol] + 2 proton [cytosol]
   Genes: g.23417.CDS.3234

96. D-glucosamine transport via PEP:Pyr PTS (GAMpts)
   D-Glucosamine [extracellular space] + Phosphoenolpyruvate [cytosol] → D-Glucosamine 6-phosphate [cytosol] + pyruvate [cytosol]
   Genes: unknown gene and g.23417.CDS.3615

97. glucosamine transport (proton symport) (GAMt2r)
   D-Glucosamine [extracellular space] + proton [extracellular space] ⇌ D-Glucosamine [cytosol] + proton [cytosol]

98. Glycoaldehydye reversible transport (GCALDt)
   glycolaldehyde [extracellular space] ⇌ glycolaldehyde [cytosol]

99. D-gluconate transport via proton symport, reversible (GLCNt2r)
   D-gluconate [extracellular space] + proton [extracellular space] ⇌ D-gluconate [cytosol] + proton [cytosol]
   Genes: g.23417.CDS.4254

100. glucarate transport in via proton symport (GLCRt2)
   D-glucarate(2-) [extracellular space] + proton [extracellular space] ⇌ D-glucarate(2-) [cytosol] + proton [cytosol]
   Genes: g.23417.CDS.3322 or g.23417.CDS.3331

101. glucuronate transport in via proton symport (GLCURt2r)
   D-glucuronate [extracellular space] + proton [extracellular space] ⇌ D-glucuronate [cytosol] + proton [cytosol]
   Genes: g.23417.CDS.1753 or g.23417.CDS.3442

102. D-glucose transport via ABC system (GLCabc), EC 3.6.3.17
   ATP [cytosol] + D-glucose [extracellular space] + Water [cytosol] → ADP [cytosol] + D-glucose [cytosol] + proton [cytosol] + hydrogenphosphate [cytosol]
   Genes: g.23417.CDS.2562

103. D-glucose transport via PEP:Pyr PTS (GLCpts)
   D-glucose [extracellular space] + Phosphoenolpyruvate [cytosol] → D-Glucose 6-phosphate [cytosol] + pyruvate [cytosol]
   Genes: ((g.23417.CDS.1370 or g.23417.CDS.1421) and (g.23417.CDS.3730 or g.23417.CDS.1421) and (g.23417.CDS.1421 or g.23417.CDS.1370)) or (unknown gene and (g.23417.CDS.1421 or g.23417.CDS.3730) and (g.23417.CDS.1370 or g.23417.CDS.1421) and g.23417.CDS.3615 and (g.23417.CDS.1370 or g.23417.CDS.1421)) or ((g.23417.CDS.1871 or g.23417.CDS.3942 or g.23417.CDS.129 or g.23417.CDS.3213) and (g.23417.CDS.3213 or g.23417.CDS.3942 or g.23417.CDS.129 or g.23417.CDS.1871))

104. L-glutamine transport via ABC system (GLNabc), EC 3.6.3.21
   ATP [cytosol] + L-glutamine [extracellular space] + Water [cytosol] → ADP [cytosol] + L-glutamine [cytosol] + proton [cytosol] + hydrogenphosphate [cytosol]
   Genes: unknown genes and g.23417.CDS.1112

105. L-glutamine reversible transport via proton symport (GLNt2r)
   L-glutamine [extracellular space] + proton [extracellular space] ⇌ L-glutamine [cytosol] + proton [cytosol]

106. L-glutamate transport via ABC system (GLUabc), EC 3.6.3.21
   ATP [cytosol] + L-glutamate(1-) [extracellular space] + Water [cytosol] → ADP [cytosol] + L-glutamate(1-) [cytosol] + proton [cytosol] + hydrogenphosphate [cytosol]
   Genes: (g.23417.CDS.3565 or g.23417.CDS.1732 or g.23417.CDS.1586) and unknown gene and (g.23417.CDS.3529 or g.23417.CDS.1969) and (g.23417.CDS.3745 or g.23417.CDS.1305)

107. L-glutamate transport via proton symport, reversible (GLUt2r)
   L-glutamate(1-) [extracellular space] + proton [extracellular space] ⇌ L-glutamate(1-) [cytosol] + proton [cytosol]

108. Glycyl-L-asparagine transport via ABC system (GLYASNabc)
   ATP [cytosol] + Glycyl-L-asparagine [extracellular space] + Water [cytosol] → ADP [cytosol] + Glycyl-L-asparagine [cytosol] + proton [cytosol] + hydrogenphosphate [cytosol]
   Genes: (g.23417.CDS.37 or g.23417.CDS.2280) or (g.23417.CDS.3661 or g.23417.CDS.2064) or (g.23417.CDS.436 or g.23417.CDS.2451) or (g.23417.CDS.2586 or g.23417.CDS.1578 or g.23417.CDS.999 or g.23417.CDS.2842 or g.23417.CDS.2661) or (g.23417.CDS.1999 or g.23417.CDS.2813 or g.23417.CDS.970)

109. Glycyl-L-aspartate transport via ABC system (GLYASPabc)
   ATP [cytosol] + Glycyl-L-aspartate [extracellular space] + Water [cytosol] → ADP [cytosol] + Glycyl-L-aspartate [cytosol] + proton [cytosol] + hydrogenphosphate [cytosol]
   Genes: (g.23417.CDS.37 or g.23417.CDS.2280) or (g.23417.CDS.3661 or g.23417.CDS.2064) or (g.23417.CDS.2451 or g.23417.CDS.436) or (g.23417.CDS.2661 or g.23417.CDS.1578 or g.23417.CDS.999 or g.23417.CDS.2842 or g.23417.CDS.2586) or (g.23417.CDS.2813 or g.23417.CDS.970 or g.23417.CDS.1999)

110. Glycine betaine transport via ABC system (GLYBabc)
   ATP [cytosol] + glycine betaine [extracellular space] + Water [cytosol] → ADP [cytosol] + glycine betaine [cytosol] + proton [cytosol] + hydrogenphosphate [cytosol]
   Genes: (g.23417.CDS.3401 or g.23417.CDS.1200) or g.23417.CDS.3984

111. sn-Glycerol 3-phosphate transport via ABC system (GLYC3Pabc), EC 3.6.3.20
   ATP [cytosol] + Glycerol 3-phosphate [extracellular space] + Water [cytosol] → ADP [cytosol] + Glycerol 3-phosphate [cytosol] + proton [cytosol] + hydrogenphosphate [cytosol]
   Genes: g.23417.CDS.4412 or g.23417.CDS.4328 or g.23417.CDS.4189 or g.23417.CDS.4253

112. glycerol-3-phosphate transport in via proton symport (GLYC3Pt)
   Glycerol 3-phosphate [extracellular space] + proton [extracellular space] ⇌ Glycerol 3-phosphate [cytosol] + proton [cytosol]
   Genes: g.23417.CDS.3356

113. Gly-Cys ABC transporter (GLYCYSabc)
   ATP [cytosol] + Gly-Cys [extracellular space] + Water [cytosol] → ADP [cytosol] + Gly-Cys [cytosol] + proton [cytosol] + hydrogenphosphate [cytosol]
   Genes: (g.23417.CDS.2280 or g.23417.CDS.37) or (g.23417.CDS.3661 or g.23417.CDS.2064) or (g.23417.CDS.436 or g.23417.CDS.2451) or (g.23417.CDS.2586 or g.23417.CDS.1578 or g.23417.CDS.999 or g.23417.CDS.2842 or g.23417.CDS.2661) or (g.23417.CDS.970 or g.23417.CDS.2813 or g.23417.CDS.1999)

114. Glycerol Transport via Channel (GLYCt)
   Glycerol [cytosol] ⇌ Glycerol [extracellular space]
   Genes: g.23417.CDS.4405

115. Glycyl-L-glutamine transport via ABC system (GLYGLNabc)
   ATP [cytosol] + Glycyl-L-glutamine [extracellular space] + Water [cytosol] → ADP [cytosol] + Glycyl-L-glutamine [cytosol] + proton [cytosol] + hydrogenphosphate [cytosol]
   Genes: (g.23417.CDS.37 or g.23417.CDS.2280) or (g.23417.CDS.3661 or g.23417.CDS.2064) or (g.23417.CDS.2451 or g.23417.CDS.436) or (g.23417.CDS.2661 or g.23417.CDS.2842 or g.23417.CDS.1578 or g.23417.CDS.999 or g.23417.CDS.2586) or (g.23417.CDS.970 or g.23417.CDS.2813 or g.23417.CDS.1999)

116. Glycyl-L-glutamate transport via ABC system (GLYGLUabc)
   ATP [cytosol] + Glycyl-L-glutamate [extracellular space] + Water [cytosol] → ADP [cytosol] + Glycyl-L-glutamate [cytosol] + proton [cytosol] + hydrogenphosphate [cytosol]
   Genes: (g.23417.CDS.37 or g.23417.CDS.2280) or (g.23417.CDS.3661 or g.23417.CDS.2064) or (g.23417.CDS.2451 or g.23417.CDS.436) or (g.23417.CDS.2586 or g.23417.CDS.2842 or g.23417.CDS.1578 or g.23417.CDS.999 or g.23417.CDS.2661) or (g.23417.CDS.1999 or g.23417.CDS.970 or g.23417.CDS.2813)

117. Transport of Glycylleucine by the Apical Pept1 Amino Acid Transporters (GLYLEUPEPT1tc)
   Glycylleucine [extracellular space] + proton [extracellular space] → Glycylleucine [cytosol] + proton [cytosol]
   Genes: (g.23417.CDS.37 or g.23417.CDS.2280) or (g.23417.CDS.3661 or g.23417.CDS.2064) or (g.23417.CDS.2451 or g.23417.CDS.436) or (g.23417.CDS.1578 or g.23417.CDS.999 or g.23417.CDS.2842 or g.23417.CDS.2586 or g.23417.CDS.2661) or (g.23417.CDS.1999 or g.23417.CDS.970 or g.23417.CDS.2813)

118. Glycyl-L-methionine transport via ABC system (GLYMETabc)
   ATP [cytosol] + Glycyl-L-methionine [extracellular space] + Water [cytosol] → ADP [cytosol] + Glycyl-L-methionine [cytosol] + proton [cytosol] + hydrogenphosphate [cytosol]
   Genes: (g.23417.CDS.2280 or g.23417.CDS.37) or (g.23417.CDS.2064 or g.23417.CDS.3661) or (g.23417.CDS.436 or g.23417.CDS.2451) or (g.23417.CDS.2661 or g.23417.CDS.999 or g.23417.CDS.1578 or g.23417.CDS.2842 or g.23417.CDS.2586) or (g.23417.CDS.970 or g.23417.CDS.2813 or g.23417.CDS.1999)